AGORA2 Escherichia coli 541 1: Nucleotide interconversion
Organism: Escherichia coli 541 1
87 reactions and 78 genes.

1. 2,3-Cyclic UMP 3-nucleotidohydrolase, EC 3.1.4.16
   2,3-cyclic UMP(1-) + H2O → 3-UMP(2-) + H+  (cytosol)
   Genes: EC5411_RS08485

2. 2,3-Cyclic CMP 3-nucleotidohydrolase, EC 3.1.4.16
   2,3-Cyclic CMP + H2O → 3-cmp + H+  (cytosol)
   Genes: EC5411_RS08485

3. 2,3-Cyclic AMP 3-nucleotidohydrolase, EC 3.1.4.16
   2,3-Cyclic AMP + H2O → 3-AMP(2-) + H+  (cytosol)
   Genes: EC5411_RS08485

4. 2,3-Cyclic GMP 3-nucleotidohydrolase, EC 3.1.4.16
   2,3-Cyclic GMP + H2O → 3-GMP + H+  (cytosol)
   Genes: EC5411_RS08485

5. Adenylate Kinase, EC 2.7.4.3
   AMP + ATP ⇌ 2 ADP  (cytosol)
   Genes: 752786.3.1541_17.peg

6. Adentylate Kinase (GTP), EC 2.7.4.10, 2.7.4.4
   AMP + GTP ⇌ ADP + GDP  (cytosol)
   Genes: 752786.3.1541_17.peg

7. Adenylate Cyclase, EC 4.6.1.1
   ATP → 3,5-cyclic AMP(1-) + Diphosphate  (cytosol)
   Genes: (EC5411_RS23500 or WP_000281681.1 or EC5411_RS27405 or EC5411_RS19355) or (EC5411_RS27405 or EC5411_RS19355 or WP_000281681.1 or EC5411_RS23500)

8. 3, 5-Cyclic-Nucleotide Phosphodiesterase, EC 3.1.4.17, 3.1.4.53
   3,5-cyclic AMP(1-) + H2O → AMP + H+  (cytosol)
   Genes: EC5411_RS19460

9. ADPribose Diphosphatase, EC 3.6.1.13
   ADPribose + H2O → AMP + 2 H+ + alpha-D-Ribose 5-phosphate  (cytosol)
   Genes: EC5411_RS19450 or WP_000917117.1

10. AMP nucleosidase, EC 3.2.2.4
   AMP + H2O → Adenine + alpha-D-Ribose 5-phosphate  (cytosol)
   Genes: WP_001060244.1 or EC5411_RS04415

11. adenine deaminase, EC 3.5.4.2
   Adenine + H2O + H+ → Hypoxanthine + Ammonium  (cytosol)
   Genes: WP_001065694.1 or EC5411_RS11195

12. hypoxanthine dehydrogenase, EC 1.17.1.4
   H2O + Hypoxanthine + NAD+ → H+ + NADH + Xanthine  (cytosol)
   Genes: EC5411_RS17410 or EC5411_RS20345 or EC5411_RS20340 or EC5411_RS20335

13. Purine-Nucleoside Phosphorylase (Xanthosine), EC 2.4.2.-, 2.4.2.1
   phosphate + xanthosine ⇌ alpha-D-Ribose 1-phosphate + Xanthine  (cytosol)
   Genes: EC5411_RS09495 or EC5411_RS02385 or (WP_000224877.1 or WP_000084573.1)

14. Purine-Nucleoside Phosphorylase (Adenosine), EC 2.4.2.1
   Adenosine + phosphate ⇌ Adenine + alpha-D-Ribose 1-phosphate  (cytosol)
   Genes: EC5411_RS09495 or EC5411_RS02385 or (WP_000224877.1 or WP_000084573.1)

15. Ap4A hydrolase, EC 3.6.1.41
   P(1),P(4)-bis(5-adenosyl) tetraphosphate(4-) + H2O → 2 ADP + 2 H+  (cytosol)
   Genes: EC5411_RS09805

16. 3, 5-Bisphosphate Nucleotidase, EC 3.1.3.7, 3.1.3.97
   H2O + adenosine 3,5-bismonophosphate(4-) → AMP + phosphate  (cytosol)
   Genes: EC5411_RS08490

17. 3,5-Cyclic-nucleotide 5-nucleotidohydrolase
   3,5-Cyclic nucleotide + H2O ⇌ Nucleoside 5-phosphate  (cytosol)
   Genes: EC5411_RS19460

18. ATPcytidine 5-Phosphotransferase, EC 2.7.1.213, 2.7.1.48
   ATP + Cytidine → ADP + CMP + H+  (cytosol)
   Genes: EC5411_RS03965 or WP_001295424.1 or (EC5411_RS20685 or WP_000808376.1)

19. cytidine kinase (GTP), EC 2.7.1.213, 2.7.1.48
   Cytidine + GTP → CMP + GDP + H+  (cytosol)
   Genes: EC5411_RS03965 or WP_001295424.1 or (EC5411_RS20685 or WP_000808376.1)

20. Cytidylate Kinase (CMP), EC 2.7.4.14, 2.7.4.25
   ATP + CMP ⇌ ADP + CDP  (cytosol)
   Genes: EC5411_RS13950 or WP_000125016.1

21. adenylate kinase (CTP)
   AMP + CTP ⇌ ADP + CDP  (cytosol)
   Genes: 752786.3.1541_17.peg

22. Nucleoside-Diphosphate Kinase (ATP:CDP), EC 2.7.4.6
   ATP + CDP ⇌ ADP + CTP  (cytosol)
   Genes: EC5411_RS01845 or WP_000963837.1

23. dCTP deaminase, EC 3.5.4.13
   CTP + H2O + H+ → Ammonium + UTP  (cytosol)
   Genes: WP_001234767.1 or EC5411_RS03970

24. CTP Synthase (NH3), EC 6.3.4.2
   ATP + Ammonium + UTP → ADP + CTP + 2 H+ + phosphate  (cytosol)
   Genes: EC5411_RS20800 or (WP_000207685.1 or EC5411_RS18760)

25. ribonucleoside-triphosphate reductase (CTP), EC 1.17.4.2
   CTP + Reduced thioredoxin → dCTP + H2O + Oxidized thioredoxin  (cytosol)
   Genes: EC5411_RS08585

26. adenylate kinase (dCTP)
   AMP + dCTP ⇌ ADP + dCDP  (cytosol)
   Genes: 752786.3.1541_17.peg

27. Cytidylate Kinase (dCMP), EC 2.7.4.13, 2.7.4.14, 2.7.4.25
   ATP + dCMP ⇌ ADP + dCDP  (cytosol)
   Genes: EC5411_RS13950 or WP_000125016.1

28. Nucleoside-Diphosphate Kinase (ATP:dCDP), EC 2.7.4.6
   ATP + dCDP ⇌ ADP + dCTP  (cytosol)
   Genes: EC5411_RS01845 or WP_000963837.1

29. dCTP deaminase, EC 3.5.4.13
   dCTP + H2O + H+ → dUTP + Ammonium  (cytosol)
   Genes: EC5411_RS03970 or WP_001234767.1

30. adenylate kinase (dUTP)
   AMP + dUTP ⇌ ADP + dUDP  (cytosol)
   Genes: 752786.3.1541_17.peg

31. Nucleoside-Diphosphate Kinase (ATP:dUDP), EC 2.7.4.6
   ATP + dUDP ⇌ ADP + dUTP  (cytosol)
   Genes: EC5411_RS01845 or WP_000963837.1

32. ATP:dUMP Phosphotransferase, EC 3.2.1.18
   ATP + dUMP ⇌ ADP + dUDP  (cytosol)
   Genes: EC5411_RS07625 or EC5411_RS11510 or WP_001295237.1

33. UTPcytidine 5-phosphotransferase, EC 2.7.1.48
   Cytidine + UTP → CMP + H+ + UDP  (cytosol)
   Genes: EC5411_RS03965 or WP_001295424.1 or (WP_000808376.1 or EC5411_RS20685)

34. Nucleoside-Diphosphate Kinase (ATP:UDP), EC 2.7.4.6
   ATP + UDP ⇌ ADP + UTP  (cytosol)
   Genes: 752786.3.4533_16.peg

35. ribonucleoside-triphosphate reductase (UTP), EC 1.17.4.2
   Reduced thioredoxin + UTP → dUTP + H2O + Oxidized thioredoxin  (cytosol)
   Genes: EC5411_RS08585

36. Uridine triphosphate:AMP phosphotransferase, EC 2.7.4.10
   AMP + UTP ⇌ ADP + UDP  (cytosol)
   Genes: 752786.3.1541_17.peg

37. Ribonucleoside-Diphosphate Reductase (CDP), EC 1.17.4.1
   CDP + Reduced thioredoxin → dCDP + H2O + Oxidized thioredoxin  (cytosol)
   Genes: EC5411_RS03145 or (EC5411_RS21420 and EC5411_RS21430 and EC5411_RS21425) or EC5411_RS03150

38. Deoxyguanylate Kinase (dGMP:ATP), EC 2.7.4.12, 2.7.4.13, 2.7.4.8
   ATP + dGMP ⇌ ADP + dGDP  (cytosol)
   Genes: (EC5411_RS07625 or EC5411_RS11510 or WP_001295237.1) or (EC5411_RS07625 or EC5411_RS11510 or WP_001295237.1)

39. adenylate kinase (dGTP)
   AMP + dGTP ⇌ ADP + dGDP  (cytosol)
   Genes: 752786.3.1541_17.peg

40. Nucleoside-Diphosphate Kinase (ATP:dGDP), EC 2.7.4.6
   ATP + dGDP ⇌ ADP + dGTP  (cytosol)
   Genes: EC5411_RS01845 or WP_000963837.1

41. Nucleoside triphosphate tripolyhydrolase, EC 3.1.5.1
   dGTP + H2O → Deoxyguanosine + triphosphate(5-)  (cytosol)
   Genes: EC5411_RS11445 or WP_000057067.1 or WP_001198675.1

42. adenylate kinase (Inorganic triphosphate), EC 2.7.4.3
   AMP + triphosphate(5-) ⇌ ADP + Diphosphate  (cytosol)
   Genes: EC5411_RS16480 or WP_001220233.1

43. Deoxyuridine Kinase (ATP:Deoxyuridine), EC 2.7.1.145, 2.7.1.21
   ATP + Deoxyuridine → ADP + dUMP + H+  (cytosol)
   Genes: (EC5411_RS15455 or WP_000068079.1) or WP_001173673.1

44. Thymidylate Synthase, EC 2.1.1.45
   dUMP + 5,10-Methylenetetrahydrofolate → 7,8-Dihydrofolate + dTMP  (cytosol)
   Genes: 752786.3.698_20.peg

45. DTMP Kinase, EC 2.7.4.12, 2.7.4.13, 2.7.4.9
   ATP + dTMP → ADP + dTDP  (cytosol)
   Genes: WP_001257000.1 or EC5411_RS14875

46. adenylate kinase (dTTP)
   AMP + dTTP ⇌ ADP + dTDP  (cytosol)
   Genes: 752786.3.1541_17.peg

47. Nucleoside-Diphosphate Kinase (ATP:dTDP), EC 2.7.4.6
   ATP + dTDP ⇌ ADP + dTTP  (cytosol)
   Genes: EC5411_RS01845 or WP_000963837.1

48. Deoxyuridine Phosphorylase, EC 2.4.2.1, 2.4.2.2, 2.4.2.3, 2.4.2.4
   Deoxyuridine + phosphate ⇌ 2-Deoxy-D-ribose 1-phosphate + uracil  (cytosol)
   Genes: EC5411_RS09495 or (WP_000224877.1 or WP_000084573.1)

49. guanosine-5-triphosphate,3-diphosphate diphosphatase, EC 3.6.1.40
   Guanosine 3-diphosphate 5-triphosphate + H2O → H+ + phosphate + Guanosine 3,5-bis(diphosphate)  (cytosol)
   Genes: WP_001299253.1 or EC5411_RS23355

50. guanosine-3,5-bis(diphosphate) 3-diphosphatase, EC 3.1.7.2
   H2O + Guanosine 3,5-bis(diphosphate) → GDP + Diphosphate  (cytosol)
   Genes: EC5411_RS11500 or EC5411_RS20780

51. GTP:GTP guanylyltransferase
   2 GTP + H+ ⇌ Bis(5-guanosyl) tetraphosphate/GppppG + Diphosphate  (cytosol)
   Genes: WP_001375333.1

52. Inosine hydrolase, EC 3.2.2.8
   H2O + Inosine → Hypoxanthine + D-ribose  (cytosol)
   Genes: EC5411_RS03480 or EC5411_RS09705

53. Nucleoside-Diphosphate Kinase (ATP:GDP), EC 2.7.4.6
   ATP + GDP ⇌ ADP + GTP  (cytosol)
   Genes: EC5411_RS01845 or WP_000963837.1

54. Nucleoside-Diphosphate Kinase (ATP:DIDP), EC 2.7.4.6
   ATP + dIDP ⇌ ADP + dITP(4-)  (cytosol)
   Genes: WP_000963837.1

55. ATP:nucleoside-phosphate phosphotransferase
   ATP + Nucleoside phosphate ⇌ ADP + Nucleoside diphosphate  (cytosol)
   Genes: WP_001295237.1 or EC5411_RS11510 or EC5411_RS07625

56. 5-Nucleotidase (dAMP), EC 3.1.3.5, 3.1.3.89
   dAMP(2-) + H2O → 2-deoxyadenosine + phosphate  (cytosol)
   Genes: EC5411_RS16450

57. Deoxyadenosine Deaminase, EC 3.5.4.4
   2-deoxyadenosine + H2O + H+ → Deoxyinosine + Ammonium  (cytosol)
   Genes: EC5411_RS06150 or WP_000567490.1

58. 5-Nucleotidase (AMP), EC 3.1.3.5
   AMP + H2O → Adenosine + phosphate  (cytosol)
   Genes: EC5411_RS16450

59. Adenosine Kinase, EC 2.7.1.20, 2.7.1.74
   Adenosine + ATP → ADP + AMP + H+  (cytosol)
   Genes: WP_001269520.1 or EC5411_RS10055

60. 5-Nucleotidase (dGMP), EC 3.1.3.5, 3.1.3.89
   dGMP + H2O → Deoxyguanosine + phosphate  (cytosol)
   Genes: EC5411_RS16450

61. 3, 5-Cyclic-Nucleotide Phosphodiesterase, EC 3.1.4.17, 3.1.4.35
   3,5-cyclic GMP(1-) + H2O → GMP + H+  (cytosol)
   Genes: EC5411_RS19460

62. Guanylate Kinase (GMP:ATP), EC 2.7.4.8
   ATP + GMP ⇌ ADP + GDP  (cytosol)
   Genes: (EC5411_RS07625 or EC5411_RS11510 or WP_001295237.1) or (WP_001295237.1 or EC5411_RS11510 or EC5411_RS07625)

63. guanylate kinase (GMPdATP), EC 2.7.4.8
   dATP + GMP ⇌ dADP + GDP  (cytosol)
   Genes: EC5411_RS11510 or WP_001295237.1 or EC5411_RS07625

64. adenylate kinase (dATP)
   AMP + dATP ⇌ ADP + dADP  (cytosol)
   Genes: 752786.3.1541_17.peg

65. Nucleoside-Diphosphate Kinase (ATP:dADP), EC 2.7.4.6
   ATP + dADP ⇌ ADP + dATP  (cytosol)
   Genes: EC5411_RS01845 or WP_000963837.1

66. ATP:AMP Phosphotransferase Ec:2.7.4.11
   ATP + dAMP(2-) ⇌ ADP + dADP  (cytosol)
   Genes: EC5411_RS16480 or WP_001220233.1

67. GMP Reductase, EC 1.7.1.7
   GMP + 2 H+ + NADPH → IMP + NADP+ + Ammonium  (cytosol)
   Genes: 752786.3.2836.peg

68. Adenylosuccinate Synthase, EC 6.3.4.4
   L-aspartate + GTP + IMP → N6-(1,2-Dicarboxyethyl)-AMP + GDP + 2 H+ + phosphate  (cytosol)
   Genes: 752786.3.3218.peg

69. IMP Dehydrogenase, EC 1.1.1.205
   H2O + IMP + NAD+ → H+ + NADH + Xanthosine 5-phosphate  (cytosol)
   Genes: 752786.3.4521_19.peg

70. GMP Synthase, EC 6.3.5.2
   ATP + L-glutamine + H2O + Xanthosine 5-phosphate → AMP + L-glutamate + GMP + 2 H+ + Diphosphate  (cytosol)
   Genes: 752786.3.4522_17.peg

71. 5-Nucleotidase (GMP), EC 3.1.3.5
   GMP + H2O → Guanosine + phosphate  (cytosol)
   Genes: EC5411_RS16450

72. Guanosine ribohydrolase, EC 3.2.2.1
   Guanosine + H2O → Guanine + D-ribose  (cytosol)
   Genes: EC5411_RS03480 or EC5411_RS09705

73. guanosine kinase, EC 2.7.1.73
   ATP + Guanosine → ADP + GMP + H+  (cytosol)
   Genes: EC5411_RS16465

74. Guanosine Aminohydrolase, EC 3.5.4.15
   Guanosine + H2O + H+ ⇌ Ammonium + xanthosine  (cytosol)
   Genes: EC5411_RS04150

75. Xanthosine hydrolase, EC 3.2.2.8
   H2O + xanthosine → D-ribose + Xanthine  (cytosol)
   Genes: EC5411_RS03480 or EC5411_RS09705

76. 5-Nucleotidase (XMP), EC 3.1.3.5
   H2O + Xanthosine 5-phosphate → phosphate + xanthosine  (cytosol)
   Genes: EC5411_RS16450

77. Ribonucleoside-Diphosphate Reductase (ADP), EC 1.17.4.1
   ADP + Reduced thioredoxin → dADP + H2O + Oxidized thioredoxin  (cytosol)
   Genes: EC5411_RS03145 or (EC5411_RS21430 and EC5411_RS21420 and EC5411_RS21425) or EC5411_RS03150

78. Ribonucleoside-Diphosphate Reductase (GDP), EC 1.17.4.1
   GDP + Reduced thioredoxin → dGDP + H2O + Oxidized thioredoxin  (cytosol)
   Genes: EC5411_RS03145 or (EC5411_RS21430 and EC5411_RS21420 and EC5411_RS21425) or EC5411_RS03150

79. Ribonucleoside-Diphosphate Reductase (UDP), EC 1.17.4.1
   Reduced thioredoxin + UDP → dUDP + H2O + Oxidized thioredoxin  (cytosol)
   Genes: EC5411_RS03145 or (EC5411_RS21425 and EC5411_RS21430 and EC5411_RS21420) or EC5411_RS03150

80. ribonucleoside-triphosphate reductase (ATP), EC 1.17.4.2
   ATP + Reduced thioredoxin → dATP + H2O + Oxidized thioredoxin  (cytosol)
   Genes: EC5411_RS08585

81. ribonucleoside-triphosphate reductase (GTP), EC 1.17.4.2
   GTP + Reduced thioredoxin → dGTP + H2O + Oxidized thioredoxin  (cytosol)
   Genes: EC5411_RS08585

82. Sulfate Adenylyltransferase, EC 2.7.7.4
   ATP + H+ + sulfate → 5-adenylyl sulfate(2-) + Diphosphate  (cytosol)
   Genes: 752786.3.610_9.peg or 752786.3.611_10.peg

83. Adenylyl-Sulfate Kinase, EC 2.7.1.25
   5-adenylyl sulfate(2-) + ATP → ADP + H+ + Phosphoadenosine phosphosulfate  (cytosol)
   Genes: 752786.3.609.peg

84. Thymidine Kinase (ATP:Thymidine), EC 2.7.1.145, 2.7.1.21
   ATP + Thymidine → ADP + dTMP + H+  (cytosol)
   Genes: (EC5411_RS15455 or WP_000068079.1) or WP_001173673.1

85. UMP Kinase, EC 2.7.4.14, 2.7.4.22, 2.7.4.4
   ATP + UMP ⇌ ADP + UDP  (cytosol)
   Genes: (EC5411_RS16480 or WP_001220233.1) or (WP_001295237.1 or EC5411_RS11510 or EC5411_RS07625)

86. ITPcytidine 5-phosphotransferase, EC 2.7.4.14
   Cytidine + ITP(3-) → CMP + H+ + IDP(3-)  (cytosol)
   Genes: (WP_000125016.1 or EC5411_RS13950) or (EC5411_RS20685 or WP_000808376.1)

87. Nucleoside-Diphosphate Kinase (ATP:IDP), EC 2.7.4.6
   ATP + IDP(3-) ⇌ ADP + ITP(3-)  (cytosol)
   Genes: EC5411_RS01845 or WP_000963837.1